Carotenoid biosynthesis in Thiobacillus denitrificans ATCC 25259
Subsystem of Seed292415_3_SEED_model (MedicineAndTheMicrobiome/AnalysisTools), a genome-scale metabolic model of Thiobacillus denitrificans ATCC 25259. It holds 3 reactions and 1 gene.
The model file names no subsystems; reactions are grouped by the subsystem or pathway that their identifiers have in BiGG, VMH, KEGG or MetaCyc, so a group may be only a fragment of its pathway.

- 2 Geranylgeranyl diphosphate -> PPi + Prephytoene diphosphate in the cytosol. Geranylgeranyl-diphosphate:geranylgeranyl-diphosphate (EC 2.5.1.32), encoded by 0000000.0.peg.1793.
- Prephytoene diphosphate -> Phytoene + PPi in the cytosol. prephytoene diphosphate:geranylgeranyl-diphosphate (EC 2.5.1.32), encoded by 0000000.0.peg.1793.
- Prephytoene diphosphate -> 15-cis-Phytoene + PPi in the cytosol. prephytoene diphosphate:geranylgeranyl-diphosphate (EC 2.5.1.32), encoded by 0000000.0.peg.1793.